AGORA2 Prevotella buccalis ATCC 35310: Phenylalanine metabolism
Organism: Prevotella buccalis ATCC 35310
10 reactions and 9 genes.
Reactions are grouped by the subsystem they have in other AGORA2 strains.

- D-Erythrose 4-phosphate + H2O + Phosphoenolpyruvate => 2-Dehydro-3-deoxy-D-arabino-heptonate 7-phosphate + phosphate in the cytoplasm. 3-deoxy-D-arabino-heptulosonate 7-phosphate synthetase (EC 4.1.2.15), encoded by HMPREF0650_RS03325 and unknown genes. MetaNetX MNXR1486.
- 2-Dehydro-3-deoxy-D-arabino-heptonate 7-phosphate => 3-Dehydroquinate + phosphate in the cytoplasm. 3-dehydroquinate synthase (EC 4.2.3.4), encoded by HMPREF0650_RS06690. MetaNetX MNXR1594.
- 3-Dehydroquinate => 3-Dehydroshikimate + H2O in the cytoplasm. 3-dehydroquinate dehydratase, irreversible (EC 4.2.1.10), encoded by HMPREF0650_RS10555. MetaNetX MNXR55233.
- 3-Dehydroshikimate + H+ + NADPH <=> NADP+ + Shikimate in the cytoplasm. shikimate dehydrogenase (EC 1.1.1.25), encoded by HMPREF0650_RS05155. MetaNetX MNXR55917.
- ATP + Shikimate => ADP + H+ + Shikimate 5-phosphate in the cytoplasm. shikimate kinase (EC 2.7.1.71), encoded by HMPREF0650_RS00900. MetaNetX MNXR4842.
- Phosphoenolpyruvate + Shikimate 5-phosphate <=> 5-O-(1-Carboxyvinyl)-3-phosphoshikimate + phosphate in the cytoplasm. 3-phosphoshikimate 1-carboxyvinyltransferase (EC 2.5.1.19), encoded by HMPREF0650_RS10045. MetaNetX MNXR4464.
- 5-O-(1-Carboxyvinyl)-3-phosphoshikimate => chorismate + phosphate in the cytoplasm. chorismate synthase (EC 4.2.3.5), encoded by HMPREF0650_RS02540. MetaNetX MNXR1160.
- chorismate => Prephenate in the cytoplasm. chorismate mutase (EC 5.4.99.5), no gene assigned. MetaNetX MNXR1159.
- L-Arogenate + Oxaloacetate <=> L-aspartate + Prephenate in the cytoplasm. L-arogenate:2-oxoglutarate aminotransferase (EC 2.6.1.57), encoded by HMPREF0650_RS03320. MetaNetX MNXR8691.
- 2-Oxoglutarate + L-phenylalanine <=> L-glutamate + keto-phenylpyruvate in the cytoplasm. Phenylalanine Transaminase (EC 2.6.1.1, 2.6.1.42, 2.6.1.5, 2.6.1.57, 2.6.1.58, 2.6.1.9), encoded by HMPREF0650_RS03320 or (unknown gene and HMPREF0650_RS00775). Rhea 25155; KEGG R00694; MetaNetX MNXR102631.